One subsystem of Model Exported from COBRA Toolbox (emilpaulitz/PCM), a genome-scale metabolic model of an organism or community that the file does not name: 20 reactions and 1 gene.

1. galactolipase, EC 3.1.1.26
   2 H2O, water [chloroplast] + [GL0501] MGDG(16:1(7Z)/16:1(7Z)) [chloroplastMembrane] => 2 H+, proton [chloroplast] + 3-beta-D-Galactosyl-sn-glycerol [chloroplast] + 2 [FA0101] FA 16:1(7Z) [chloroplastMembrane]
   Genes: LOC100835052

2. galactolipase, EC 3.1.1.26
   2 H2O, water [chloroplast] + [GL0501] MGDG(18:3(9Z,12Z,15Z)/16:2(7Z,10Z)), prokaryotic [chloroplastMembrane] => 2 H+, proton [chloroplast] + 3-beta-D-Galactosyl-sn-glycerol [chloroplast] + [FA0101] FA 16:2(7Z,10Z) [chloroplastMembrane] + [FA0101] FA 18:3(9Z,12Z,15Z) [chloroplastMembrane]
   Genes: LOC100835052

3. galactolipase, EC 3.1.1.26
   2 H2O, water [chloroplast] + [GL0501] MGDG(18:3(9Z,12Z,15Z)/16:3(7Z,10Z,13Z)), prokaryotic [chloroplastMembrane] => 2 H+, proton [chloroplast] + 3-beta-D-Galactosyl-sn-glycerol [chloroplast] + [FA0101] FA 16:3(7Z,10Z,13Z) [chloroplastMembrane] + [FA0101] FA 18:3(9Z,12Z,15Z) [chloroplastMembrane]
   Genes: LOC100835052

4. galactolipase, EC 3.1.1.26
   2 H2O, water [chloroplast] + [GL0501] MGDG(18:2(9Z,12Z)/18:2(9Z,12Z)) [chloroplastMembrane] => 2 H+, proton [chloroplast] + 3-beta-D-Galactosyl-sn-glycerol [chloroplast] + 2 [FA0101] FA 18:2(9Z,12Z) [chloroplastMembrane]
   Genes: LOC100835052

5. galactolipase, EC 3.1.1.26
   2 H2O, water [chloroplast] + [GL0501] MGDG(18:2(9Z,12Z)_18:3(9Z,12Z,15Z)) [chloroplastMembrane] => 2 H+, proton [chloroplast] + 3-beta-D-Galactosyl-sn-glycerol [chloroplast] + [FA0101] FA 18:2(9Z,12Z) [chloroplastMembrane] + [FA0101] FA 18:3(9Z,12Z,15Z) [chloroplastMembrane]
   Genes: LOC100835052

6. galactolipase, EC 3.1.1.26
   2 H2O, water [chloroplast] + [GL0501] MGDG(18:3(9Z,12Z,15Z)/18:3(9Z,12Z,15Z)) [chloroplastMembrane] => 2 H+, proton [chloroplast] + 3-beta-D-Galactosyl-sn-glycerol [chloroplast] + 2 [FA0101] FA 18:3(9Z,12Z,15Z) [chloroplastMembrane]
   Genes: LOC100835052

7. galactolipase, EC 3.1.1.26
   2 H2O, water [chloroplast] + [GL0501] MGDG(16:1(7Z)/16:2(7Z,10Z)) [chloroplastMembrane] => 2 H+, proton [chloroplast] + 3-beta-D-Galactosyl-sn-glycerol [chloroplast] + [FA0101] FA 16:1(7Z) [chloroplastMembrane] + [FA0101] FA 16:2(7Z,10Z) [chloroplastMembrane]
   Genes: LOC100835052

8. galactolipase, EC 3.1.1.26
   2 H2O, water [chloroplast] + [GL0501] MGDG(16:2(7Z,10Z)/16:2(7Z,10Z)) [chloroplastMembrane] => 2 H+, proton [chloroplast] + 3-beta-D-Galactosyl-sn-glycerol [chloroplast] + 2 [FA0101] FA 16:2(7Z,10Z) [chloroplastMembrane]
   Genes: LOC100835052

9. galactolipase, EC 3.1.1.26
   2 H2O, water [chloroplast] + [GL0501] MGDG(16:2(7Z,10Z)/16:3(7Z,10Z,13Z)) [chloroplastMembrane] => 2 H+, proton [chloroplast] + 3-beta-D-Galactosyl-sn-glycerol [chloroplast] + [FA0101] FA 16:2(7Z,10Z) [chloroplastMembrane] + [FA0101] FA 16:3(7Z,10Z,13Z) [chloroplastMembrane]
   Genes: LOC100835052

10. galactolipase, EC 3.1.1.26
   2 H2O, water [chloroplast] + [GL0501] MGDG(18:1(9Z)/16:1(7Z)), prokaryotic [chloroplastMembrane] => 2 H+, proton [chloroplast] + 3-beta-D-Galactosyl-sn-glycerol [chloroplast] + [FA0101] FA 16:1(7Z) [chloroplastMembrane] + [FA0101] FA 18:1(9Z) [chloroplast]
   Genes: LOC100835052

11. galactolipase, EC 3.1.1.26
   2 H2O, water [chloroplast] + [GL0501] MGDG(18:2(9Z,12Z)/16:1(7Z)), prokaryotic [chloroplastMembrane] => 2 H+, proton [chloroplast] + 3-beta-D-Galactosyl-sn-glycerol [chloroplast] + [FA0101] FA 16:1(7Z) [chloroplastMembrane] + [FA0101] FA 18:2(9Z,12Z) [chloroplastMembrane]
   Genes: LOC100835052

12. galactolipase, EC 3.1.1.26
   2 H2O, water [chloroplast] + [GL0501] MGDG(18:1(9Z)/16:2(7Z,10Z)), prokaryotic [chloroplastMembrane] => 2 H+, proton [chloroplast] + 3-beta-D-Galactosyl-sn-glycerol [chloroplast] + [FA0101] FA 16:2(7Z,10Z) [chloroplastMembrane] + [FA0101] FA 18:1(9Z) [chloroplast]
   Genes: LOC100835052

13. galactolipase, EC 3.1.1.26
   2 H2O, water [chloroplast] + [GL0501] MGDG(18:2(9Z,12Z)/16:2(7Z,10Z)), prokaryotic [chloroplastMembrane] => 2 H+, proton [chloroplast] + 3-beta-D-Galactosyl-sn-glycerol [chloroplast] + [FA0101] FA 16:2(7Z,10Z) [chloroplastMembrane] + [FA0101] FA 18:2(9Z,12Z) [chloroplastMembrane]
   Genes: LOC100835052

14. galactolipase, EC 3.1.1.26
   2 H2O, water [chloroplast] + [GL0501] MGDG(18:2(9Z,12Z)/16:3(7Z,10Z,13Z)), prokaryotic [chloroplastMembrane] => 2 H+, proton [chloroplast] + 3-beta-D-Galactosyl-sn-glycerol [chloroplast] + [FA0101] FA 16:3(7Z,10Z,13Z) [chloroplastMembrane] + [FA0101] FA 18:2(9Z,12Z) [chloroplastMembrane]
   Genes: LOC100835052

15. phytyl ester synthase, EC 2.3.1.-
   [FA0706] 16:0-acp [Hexadecanoyl-[acyl-carrier-protein]] [chloroplast] + [GL0201] DG(16:0/16:0) [chloroplastMembrane] => holo-[acyl-carrier-protein] [chloroplast] + [GL0301] TG(16:0/16:0/16:0) [plastoglobuli]

16. phytyl ester synthase, EC 2.3.1.-
   [FA0706] 16:0-acp [Hexadecanoyl-[acyl-carrier-protein]] [chloroplast] + [GL0201] DG(18:2(9Z,12Z)/18:2(9Z,12Z)) [chloroplastMembrane] => holo-[acyl-carrier-protein] [chloroplast] + [GL0301] TG(18:2(9Z,12Z)/18:2(9Z,12Z)/16:0) [plastoglobuli]

17. phytyl ester synthase, EC 2.3.1.-
   [FA0706] 18:0-acp [Stearoyl-(acyl-carrier-protein)] [chloroplast] + [GL0201] DG(18:2(9Z,12Z)/18:2(9Z,12Z)) [chloroplastMembrane] => holo-[acyl-carrier-protein] [chloroplast] + [GL0301] TG(18:2(9Z,12Z)/18:2(9Z,12Z)/18:0) [plastoglobuli]

18. galactolipid galactosyltransferase, EC 2.4.1.184
   [GL0501] MGDG(18:2(9Z,12Z)_18:3(9Z,12Z,15Z)) + [GL0501] MGDG(18:2(9Z,12Z)/16:1(7Z)), prokaryotic => [GL0501] DGDG(18:2(9Z,12Z)_18:3(9Z,12Z,15Z)) + [GL0201] DG(18:2(9Z,12Z)/16:1(7Z)), prokaryotic  (chloroplastMembrane)

19. phytyl ester synthase, EC 2.3.1.-
   [FA0706] 16:0-acp [Hexadecanoyl-[acyl-carrier-protein]] [chloroplast] + [GL0201] DG(18:2(9Z,12Z)/16:1(7Z)), prokaryotic [chloroplastMembrane] => holo-[acyl-carrier-protein] [chloroplast] + [GL0301] TG(16:0_16:1(7Z)_18:2(9Z,12Z)) [plastoglobuli]

20. galactolipid galactosyltransferase, EC 2.4.1.184
   [GL0501] MGDG(18:2(9Z,12Z)_18:3(9Z,12Z,15Z)) + [GL0501] MGDG(18:1(9Z)/16:2(7Z,10Z)), prokaryotic => [GL0201] DG(18:2(9Z,12Z)_18:3(9Z,12Z,15Z)) + [GL0501] DGDG(18:1(9Z)/16:2(7Z,10Z)), prokaryotic  (chloroplastMembrane)

Subsystem: lipid remodeling, cold stress